Pyruvate metabolism in Neisseria lactamica (strain 020-06)
Subsystem of Path2Models BMID000000141558, a genome-scale metabolic model of Neisseria lactamica (strain 020-06). It holds 35 reactions and 50 genes.
The model assigns no subsystems; reactions are grouped by the KEGG pathway of their KEGG reaction, so a group may be only a fragment of its pathway. Arrows are two-way because the pipeline did not curate directions.

1. acetyl-CoA:phosphate acetyltransferase, EC 2.3.1.8
   CoA + acetyl phosphate(2-) <-> acetyl-CoA(4-) + phosphate  (intracellular)
   Genes: NLA_16000 or MetaCyc_GJ91_1626_MONOMER

2. acetyl-CoA:enzyme N6-(dihydrolipoyl)lysine S-acetyltransferase, EC 2.3.1.12
   dihydrolipoylprotein + acetyl-CoA(4-) <-> CoA + [Dihydrolipoyllysine-residue acetyltransferase] S-acetyldihydrolipoyllysine  (intracellular)
   Genes: NLA_11760 or NLA_11750 or NLA_11770 or NLA_13040 or NLA_13130

3. R03270, EC 1.2.4.1
   H(+) + [Dihydrolipoyllysine-residue acetyltransferase] S-acetyldihydrolipoyllysine + Thiamine diphosphate <-> 2-Hydroxyethyl-ThPP + Enzyme N6-(lipoyl)lysine  (intracellular)
   Genes: NLA_11750 or NLA_11760 or NLA_11770 or NLA_13040 or NLA_13130

4. pyruvate:thiamin diphosphate acetaldehydetransferase (decarboxylating), EC 1.2.4.1, 2.2.1.6, 4.1.1.1
   H(+) + H(+) + pyruvate + Thiamine diphosphate <-> CO(2) + 2-Hydroxyethyl-ThPP  (intracellular)
   Genes: NLA_11750 or NLA_7060 or NLA_7070 or NLA_11760 or NLA_11770 or NLA_13040 or NLA_13130 or MetaCyc_GJ91_1203_MONOMER

5. phosphate:oxaloacetate carboxy-lyase (adding phosphate;phosphoenolpyruvate-forming), EC 4.1.1.31
   H(+) + oxaloacetate + phosphate <-> CO(2) + H2O + phosphoenolpyruvate  (intracellular)
   Genes: NLA_2620

6. (S)-Malate:NADP+ oxidoreductase(oxaloacetate-decarboxylating), EC 1.1.1.38, 1.1.1.39, 1.1.1.40, 4.1.1.3
   CO(2) + pyruvate + NADPH <-> NADP(+) + (S)-malate  (intracellular)
   Genes: NLA_15710 or MetaCyc_GJ91_1599_MONOMER

7. (S)-malate hydro-lyase (fumarate-forming), EC 4.2.1.2
   H2O + fumarate(2-) <-> (S)-malate  (intracellular)
   Genes: NLA_6590 or NLA_8680 or MetaCyc_GJ91_687_MONOMER or MetaCyc_GJ91_898_MONOMER

8. (S)-Malate:(acceptor) oxidoreductase, EC 1.1.5.4, 1.1.99.16
   H(+) + FAD + (S)-malate <-> H(+) + FADH2 + oxaloacetate  (intracellular)
   Genes: NLA_2270

9. (S)-Lactate:oxaloacetate oxidoreductase, EC 1.1.99.7
   pyruvate + (S)-malate <-> (S)-lactate + oxaloacetate  (intracellular)
   Genes: NLA_12230

10. (S)-lactaldehyde:NAD+ oxidoreductase, EC 1.2.1.-, 1.2.1.21, 1.2.1.22
   H2O + (S)-lactaldehyde + NAD(+) <-> 2 H(+) + NADH(2-) + (S)-lactate  (intracellular)
   Genes: NLA_19110 or MetaCyc_GJ91_1935_MONOMER

11. (S)-Lactate:ferricytochrome-c 2-oxidoreductase, EC 1.1.2.3
   2 H(+) + pyruvate + 2 ferrocytochrome c <-> (S)-lactate + 2 ferricytochrome c  (intracellular)
   Genes: NLA_12230

12. (S)-Lactate:NAD+ oxidoreductase, EC 1.1.1.27
   H(+) + NADH(2-) + pyruvate <-> (S)-lactate + NAD(+)  (intracellular)
   Genes: NLA_12230

13. enzyme N6-(dihydrolipoyl)lysine:NAD+ oxidoreductase, EC 1.8.1.4
   H(+) + NADH(2-) + Enzyme N6-(lipoyl)lysine <-> dihydrolipoylprotein + NAD(+)  (intracellular)
   Genes: NLA_11770 or NLA_13040 or NLA_13130 or NLA_13050 or NLA_13060 or NLA_11750 or NLA_11760

14. pyruvaldehyde:NAD+ oxidoreductase, EC 1.2.1.22, 1.2.1.23, 1.2.1.8
   H2O + methylglyoxal + NAD(+) <-> 2 H(+) + NADH(2-) + pyruvate  (intracellular)
   Genes: NLA_19110

15. (R)-Lactate:NAD+ oxidoreductase, EC 1.1.1.28
   H(+) + NADH(2-) + pyruvate <-> (R)-lactate + NAD(+)  (intracellular)
   Genes: NLA_12360 or NLA_5960 or MetaCyc_GJ91_618_MONOMER or MetaCyc_GJ91_1264_MONOMER

16. (R)-S-Lactoylglutathione hydrolase, EC 3.1.2.6
   H(+) + (R)-lactate + glutathione <-> (R)-S-lactoylglutathionate(1-) + H2O  (intracellular)
   Genes: NLA_19390 or MetaCyc_GJ91_1963_MONOMER

17. (R)-S-Lactoylglutathione methylglyoxal-lyase (isomerizing), EC 4.4.1.5
   methylglyoxal + glutathione <-> (R)-S-lactoylglutathionate(1-)  (intracellular)
   Genes: NLA_4010 or MetaCyc_GJ91_421_MONOMER

18. (S)-malate:NAD+ oxidoreductase (decarboxylating), EC 1.1.1.38, 1.1.1.39, 1.1.1.40, 4.1.1.3
   NAD(+) + (S)-malate <-> NADH(2-) + CO(2) + pyruvate  (intracellular)
   Genes: NLA_15710 or MetaCyc_GJ91_1599_MONOMER

19. pyruvate:ferredoxin 2-oxidoreductase (CoA-acetylating), EC 1.2.7.-, 1.2.7.1
   H(+) + CO(2) + reduced ferredoxin + acetyl-CoA(4-) <-> CoA + oxidized ferredoxin + pyruvate  (intracellular)
   Genes: NLA_11750 or NLA_11760 or NLA_11770 or NLA_13040 or NLA_13130

20. ATP:pyruvate 2-O-phosphotransferase, EC 2.7.1.40
   pyruvate + ATP <-> H(+) + ADP + phosphoenolpyruvate  (intracellular)
   Genes: NLA_0420 or NLA_11420 or NLA_16160 or MetaCyc_GJ91_46_MONOMER

21. ATP:pyruvate,water phosphotransferase, EC 2.7.9.2
   H2O + pyruvate + ATP <-> 2 H(+) + AMP + phosphoenolpyruvate + phosphate  (intracellular)
   Genes: NLA_16160 or NLA_0420 or MetaCyc_GJ91_1642_MONOMER

22. NTP:pyruvate O2-phosphotransferase, EC 2.7.1.40
   pyruvate + ribonucleoside triphosphate <-> ribonucleoside diphosphate + phosphoenolpyruvate  (intracellular)
   Genes: NLA_0420 or NLA_16160

23. ATP:oxaloacetate carboxy-lyase (transphosphorylating;phosphoenolpyruvate-forming), EC 4.1.1.49
   CO(2) + ADP + phosphoenolpyruvate <-> ATP + oxaloacetate  (intracellular)
   Genes: NLA_2620

24. GTP:oxaloacetate carboxy-lyase (adding GTP;phosphoenolpyruvate-forming), EC 4.1.1.32
   H(+) + oxaloacetate + GTP <-> CO(2) + GDP(2-) + phosphoenolpyruvate  (intracellular)
   Genes: NLA_2620

25. ITP:oxaloacetate carboxy-lyase (adding ITP; phosphoenolpyruvate-forming), EC 4.1.1.32, 4.1.1.49
   H(+) + CO(2) + phosphoenolpyruvate + IDP <-> ITP(3-) + oxaloacetate  (intracellular)
   Genes: NLA_2620

26. (S)-malate:NAD+ oxidoreductase, EC 1.1.1.299, 1.1.1.37, 1.1.1.38
   H(+) + NADH(2-) + oxaloacetate <-> NAD(+) + (S)-malate  (intracellular)

27. Acetaldehyde:NAD+ oxidoreductase, EC 1.17.1.4, 1.2.1.18, 1.2.1.19, 1.2.1.21, 1.2.1.22, 1.2.1.24, 1.2.1.28, 1.2.1.3, 1.2.1.31, 1.2.1.32, 1.2.1.36, 1.2.1.39, 1.2.1.41, 1.2.1.46, 1.2.1.47, 1.2.1.48, 1.2.1.5, 1.2.1.69, 1.2.1.8, 1.5.1.12
   H2O + acetaldehyde + NAD(+) <-> 2 H(+) + NADH(2-) + acetate  (intracellular)
   Genes: MetaCyc_GJ91_1213_MONOMER

28. ATP:acetate phosphotransferase, EC 2.7.2.1, 2.7.2.15
   acetyl phosphate(2-) + ADP <-> acetate + ATP  (intracellular)
   Genes: NLA_7610 or MetaCyc_GJ91_796_MONOMER

29. diphosphate:acetate phosphotransferase, EC 2.7.2.12
   acetyl phosphate(2-) + phosphate <-> diphosphate(3-) + acetate  (intracellular)
   Genes: NLA_7610

30. Acetaldehyde:NADP+ oxidoreductase, EC 1.2.1.3, 1.2.1.4, 1.2.1.5
   H2O + NADP(+) + acetaldehyde <-> 2 H(+) + acetate + NADPH  (intracellular)

31. acetaldehyde:NAD+ oxidoreductase (CoA-acetylating), EC 1.2.1.10
   H(+) + NADH(2-) + acetyl-CoA(4-) <-> CoA + acetaldehyde + NAD(+)  (intracellular)
   Genes: MetaCyc_GJ91_1213_MONOMER

32. Acetyl-CoA:formate C-acetyltransferase, EC 1.97.1.4, 2.3.1.54
   CoA + pyruvate <-> acetyl-CoA(4-) + formate  (intracellular)
   Genes: NLA_11750 or NLA_11760 or NLA_11770 or NLA_13040 or NLA_13130

33. acetyl-CoA:3-methyl-2-oxobutanoate C-acetyltransferase (thioester-hydrolysing, carboxymethyl-forming), EC 2.3.3.13, 4.1.3.12
   H2O + acetyl-CoA(4-) + 3-methyl-2-oxobutanoate <-> H(+) + CoA + (2S)-2-isopropylmalate(2-)  (intracellular)
   Genes: NLA_9550 or MetaCyc_GJ91_985_MONOMER

34. Acetyl-CoA:carbon-dioxide ligase (ADP-forming), EC 6.4.1.2
   H(+) + malonyl-CoA(5-) + ADP + phosphate <-> acetyl-CoA(4-) + ATP + bicarbonate  (intracellular)
   Genes: NLA_15630 or NLA_18040 or NLA_18050 or NLA_9770

35. Succinate:ubiquinone oxidoreductase, EC 1.3.5.1
   succinate(2-) + Ubiquinone <-> Ubiquinol + fumarate(2-)  (intracellular)
   Genes: NLA_13090 or NLA_13100 or NLA_13110 or NLA_13120 or NLA_6610